Steroid metabolism in Homo sapiens
Subsystem of Generic genome-scale metabolic model of Homo sapiens (lalith747/se23ucab012-imat-metabolic-pipeline), a genome-scale metabolic model of Homo sapiens. It holds 90 reactions and 62 genes.

1. UDP-Glucuronosyltransferase 1-10 Precursor, Microsomal, EC 2.4.1.17
   bilirubin + UDP-glucuronate <=> bilirubin-monoglucuronoside + UDP  (endoplasmic reticulum)
   Genes: UGT1A8
   Evidence: PMID 7945246
   MetaNetX MNXR124667

2. Cholesterol-sulfate sulfohydrolase, EC 3.1.6.2
   cholesterol-sulfate + H2O => cholesterol + H+ + sulfate  (cytosol)
   Genes: STS
   Evidence: PMID 1606923, 10049998
   KEGG R08941; MetaNetX MNXR104607

3. StAR related lipid transfer domain containing (cholesterol)
   cholesterol + STAR => cholesterol-STAR  (cytosol)
   Genes: STARD7 or STARD8 or STARD13 or STAR or STARD9 or STARD4 or STARD5 or STARD6 or STARD10
   Evidence: PMID 15897605

4. Cholesterol:oxygen oxidoreductase (side-chain-cleaving), EC 1.14.15.6
   cholesterol + 2 H+ + O2 + 2 reduced adrenal ferredoxin => 20-hydroxycholesterol + H2O + 2 oxidized adrenal ferredoxin  (cytosol)
   Genes: CYP11A1
   KEGG R01454; MetaNetX MNXR147313

5. cytochrome P450 (20-hydroxycholesterol), EC 1.14.14.19
   20-hydroxycholesterol + H+ + NADPH + O2 => 17alpha,20alpha-dihydroxycholesterol + H2O + NADP+  (cytosol)
   Genes: CYP17A1
   KEGG R04853

6. 17alpha,20alpha-Dihydroxycholesterol:oxygen oxidoreductase (side-chain-cleaving), EC 1.14.15.6
   17alpha,20alpha-dihydroxycholesterol + 4 H+ + 2 O2 + 4 reduced adrenal ferredoxin => 17alpha-hydroxypregnenolone + 3 H2O + isocaproic-aldehyde + 4 oxidized adrenal ferredoxin  (cytosol)
   Genes: CYP11A1
   KEGG R04676; MetaNetX MNXR195385

7. cytochrome P450, EC 1.14.14.16
   17alpha-hydroxypregnenolone + H+ + NADPH + O2 => 17alpha,21-dihydroxypregnenolone + H2O + NADP+  (cytosol)
   Genes: CYP21A2
   KEGG R04675; MetaNetX MNXR148897

8. 11-Deoxycortisol delta5-delat4-isomerase, EC 1.1.1.145, 5.3.3.1
   17alpha,21-dihydroxypregnenolone + NAD+ => 11-deoxycortisol + H+ + NADH  (cytosol)
   Genes: HSD3B1 or HSD3B2
   KEGG R04849; MetaNetX MNXR109163

9. 17alpha,21-dihydroxypregnenolone:oxygen oxidoreductase (11-hydroxylating), EC 1.14.15.4
   17alpha,21-dihydroxypregnenolone + 2 H+ + O2 + 2 reduced ferredoxin => 11beta,17alpha,21-trihydroxypregnenolone + H2O + 2 oxidized ferredoxin  (cytosol)
   Genes: CYP11B1 or CYP11B2
   KEGG R04850; MetaNetX MNXR109164

10. Cortisol delta5-delat4-isomerase, EC 1.1.1.145, 5.3.3.1
   11beta,17alpha,21-trihydroxypregnenolone + NAD+ => cortisol + H+ + NADH  (cytosol)
   Genes: HSD3B1 or HSD3B2
   KEGG R02840; MetaNetX MNXR107768

11. cytochrome P450 (cortisol), EC 1.14.14.16
   cortisol + H2O + NADP+ => 21-deoxycortisol + H+ + NADPH + O2  (cytosol)
   Genes: CYP21A2
   KEGG R02838; MetaNetX MNXR158466

12. cytochrome P450 (21-deoxycortisol), EC 1.14.14.19
   21-deoxycortisol + H2O + NADP+ => 11beta-hydroxyprogesterone + H+ + NADPH + O2  (cytosol)
   Genes: CYP17A1
   KEGG R04852; MetaNetX MNXR109165

13. cytochrome P450, EC 1.14.14.16
   11beta-hydroxyprogesterone + H+ + NADPH + O2 => corticosterone + H2O + NADP+  (cytosol)
   Genes: CYP21A2
   KEGG R03849; MetaNetX MNXR108474

14. 17alpha-Hydroxypregnenolone:NAD+ 3-oxidoreductase, EC 5.3.3.1
   17alpha-hydroxypregnenolone + NAD+ => 17alpha-hydroxyprogesterone + H+ + NADH  (cytosol)
   Genes: HSD3B1 or HSD3B2
   KEGG R03327; MetaNetX MNXR100728

15. steroid,reduced-adrenal-ferredoxin:oxygen oxidoreductase (11-hydroxylating), EC 1.14.15.4
   17alpha-hydroxyprogesterone + H+ + NADPH + O2 => 21-deoxycortisol + H2O + NADP+  (cytosol)
   Genes: CYP11B1 or CYP11B2
   KEGG R03329; MetaNetX MNXR134359

16. aldose reductase (isocaproic-aldehyde), EC 1.1.1.21
   H+ + isocaproic-aldehyde + NADPH => 4-methylpentan-1-ol + NADP+  (cytosol)
   Genes: AKR1B1 or AKR1B10
   Evidence: PMID 8645003
   Rhea 58438, 58436; MetaNetX MNXR171112

17. 20alpha-Hydroxycholesterol:oxygen oxidoreductase (side-chain-cleaving), EC 1.14.15.6
   20-hydroxycholesterol + 2 H+ + O2 + 2 reduced adrenal ferredoxin => 20alpha,22beta dihydroxycholesterol + H2O + 2 oxidized adrenal ferredoxin  (cytosol)
   Genes: CYP11A1
   KEGG R04854; MetaNetX MNXR149004

18. cholesterol-STAR to cholesterol conversion
   cholesterol-STAR => cholesterol + STAR  (mitochondria)
   Evidence: PMID 16973755

19. cytochrome P450 (cholesterol), EC 1.14.13.-
   cholesterol + H+ + NADPH + O2 => 22beta-hydroxycholesterol + H2O + NADP+  (mitochondria)
   Genes: CYP11A1 or CYP1B1
   Evidence: PMID 9578606, 3024157, 39395524
   Rhea 34335; KEGG R02723; MetaNetX MNXR107692

20. 22beta-Hydroxycholesterol:oxygen oxidoreductase (side-chain-cleaving), EC 1.14.15.16
   22beta-hydroxycholesterol + H+ + NADPH + O2 => 20alpha,22beta dihydroxycholesterol + H2O + NADP+  (mitochondria)
   Genes: CYP11A1
   Evidence: PMID 3024157, 9578606
   Rhea 34339; KEGG R04855; MetaNetX MNXR109168

21. cytochrome P450, EC 1.14.15.16
   20alpha,22beta dihydroxycholesterol + H+ + NADPH + O2 => 2 H2O + isocaproic-aldehyde + NADP+ + pregnenolone  (mitochondria)
   Genes: CYP11A1
   Evidence: PMID 9578606, 3024157
   Rhea 34343; KEGG R03933; MetaNetX MNXR177934

22. cytochrome P450 (cholesterol), EC 1.14.15.6
   cholesterol + H+ + NADPH + 2 O2 => 2 H2O + isocaproic-aldehyde + NADP+ + pregnenolone  (mitochondria)
   Genes: CYP11A1
   MetaNetX MNXR102249

23. Formation of 21-hydroxypregnenolone, EC 1.14.14.16
   H+ + NADPH + O2 + pregnenolone => 21-hydroxypregnenolone + H2O + NADP+  (cytosol)
   Genes: CYP21A2
   KEGG R03784; MetaNetX MNXR158462

24. Formation of 11-deoxycorticosterone, EC 1.1.1.145, 5.3.3.1
   21-hydroxypregnenolone + NAD+ => 11-deoxycorticosterone + H+ + NADH  (cytosol)
   Genes: HSD3B1 or HSD3B2
   KEGG R04163; MetaNetX MNXR108701

25. cytochrome P450 (11-deoxycorticosterone), EC 1.14.15.4
   11-deoxycorticosterone + 2 H+ + O2 + 2 reduced ferredoxin => corticosterone + H2O + 2 oxidized ferredoxin  (cytosol)
   Genes: CYP11B1 or CYP11B2
   KEGG R03851; MetaNetX MNXR108476

26. pregnenolone,NADPH:oxygen oxidoreductase (7alpha-hydroxylating), EC 1.14.14.29
   H+ + NADPH + O2 + pregnenolone => 7alpha-hydroxypregnenolone + H2O + NADP+  (cytosol)
   Genes: CYP7B1
   KEGG R08943; MetaNetX MNXR112434

27. steroid 11beta-monooxygenase (11-deoxycorticosterone), EC 1.14.15.4
   11-deoxycorticosterone + H+ + NADPH + O2 => corticosterone + H2O + NADP+  (mitochondria)
   Genes: CYP11B1 or CYP11B2
   Evidence: PMID 2592361, 1741400
   MetaNetX MNXR102250

28. cytochrome P450 (corticosterone), EC 1.14.15.5
   corticosterone + H+ + NADPH + O2 => 18-hydroxycorticosterone + H2O + NADP+  (mitochondria)
   Genes: CYP11B2
   Evidence: PMID 2592361, 2256920
   MetaNetX MNXR177942

29. cytochrome P450 (18-hydroxycorticosterone), EC 1.14.15.5
   18-hydroxycorticosterone + H+ + NADPH + O2 => aldosterone + 2 H2O + NADP+  (mitochondria)
   Genes: CYP11B2
   Evidence: PMID 2592361, 2256920
   MetaNetX MNXR177943

30. cytochrome P450 (17alpha-hydroxyprogesterone), EC 2.4.1.17
   17alpha-hydroxyprogesterone + NADPH + O2 => 4-androstene-3,17-dione + acetate + H2O + NADP+  (mitochondria)
   Genes: CYP17A1
   Evidence: PMID 10049998, 7578007
   Rhea 21628; KEGG R08206; MetaNetX MNXR102258

31. Steryl-Sulfatase, EC 3.1.6.2
   17alpha-hydroxypregnenolone sulfate + H2O <=> 17alpha-hydroxypregnenolone + H+ + sulfate  (Golgi apparatus)
   Genes: STS
   Evidence: PMID 10049998, 1606923
   MetaNetX MNXR162452

32. Steryl-Sulfatase, EC 3.1.6.2
   cholesterol-sulfate + H2O <=> cholesterol + H+ + sulfate  (Golgi apparatus)
   Genes: STS
   Evidence: PMID 10049998, 1606923
   KEGG R08941; MetaNetX MNXR104607

33. Steryl-Sulfatase, EC 3.1.6.2
   H2O + pregnenolone sulfate <=> H+ + pregnenolone + sulfate  (Golgi apparatus)
   Genes: STS
   Evidence: PMID 10049998, 1606923
   KEGG R08942; MetaNetX MNXR104608

34. Steryl-Sulfatase, EC 3.1.6.2
   17alpha-hydroxypregnenolone sulfate + H2O <=> 17alpha-hydroxypregnenolone + H+ + sulfate  (lysosome)
   Genes: STS
   Evidence: PMID 10049998, 1606923
   MetaNetX MNXR162452

35. Steryl-Sulfatase, EC 3.1.6.2
   cholesterol-sulfate + H2O <=> cholesterol + H+ + sulfate  (lysosome)
   Genes: STS
   Evidence: PMID 10049998, 1606923
   KEGG R08941; MetaNetX MNXR104607

36. Steryl-Sulfatase, EC 3.1.6.2
   H2O + pregnenolone sulfate <=> H+ + pregnenolone + sulfate  (lysosome)
   Genes: STS
   Evidence: PMID 10049998, 1606923
   KEGG R08942; MetaNetX MNXR104608

37. Steryl-Sulfatase, EC 3.1.6.2
   17alpha-hydroxypregnenolone sulfate + H2O <=> 17alpha-hydroxypregnenolone + H+ + sulfate  (endoplasmic reticulum)
   Genes: STS
   Evidence: PMID 10049998, 1606923
   MetaNetX MNXR162452

38. cytochrome P450 (17alpha-hydroxypregnenolone), EC 1.14.14.19
   17alpha-hydroxypregnenolone + H+ + NADPH + 0.5 O2 => acetaldehyde + dehydroepiandrosterone + H2O + NADP+  (endoplasmic reticulum)
   Genes: CYP17A1
   MetaNetX MNXR102254

39. 3beta-Hydroxyandrost-5-en-17-one:NAD+ 3-oxidoreductase/delta5-delta-4 isomerase, EC 5.3.3.1
   dehydroepiandrosterone + NAD+ => 4-androstene-3,17-dione + H+ + NADH  (endoplasmic reticulum)
   Genes: HSD3B1 or HSD3B2
   KEGG R01837; MetaNetX MNXR100727

40. cytochrome P450 (4-androstene-3,17-dione), EC 1.14.14.14
   4-androstene-3,17-dione + NADPH + 2 O2 => estrone + formate + 2 H2O + NADP+  (endoplasmic reticulum)
   Genes: CYP19A1
   Evidence: PMID 34095690
   MetaNetX MNXR102259

41. 17-beta-estradiol 17-dehydrogenase, EC 1.1.1.62
   estrone + H+ + NADPH <=> estradiol-17beta + NADP+  (endoplasmic reticulum)
   Genes: HSD17B6 or HSD17B2 or HSD17B1 or HSD17B7 or HSD17B12 or HSD17B11 or HSD17B8
   Evidence: PMID 19027824
   Rhea 24618, 24616; KEGG R02353; MetaNetX MNXR191429

42. UDPglucuronate beta-D-glucuronosyltransferase(acceptor-unspecific), EC 2.4.1.17
   estradiol-17beta + UDP-glucuronate => estradiol-17beta 3-glucuronide + UDP  (endoplasmic reticulum)
   Genes: UGT2B10 or UGT2A3 or UGT2B28 or UGT3A1 or UGT2B4 or UGT1A6 or UGT3A2 or UGT2B7 or UGT2A1 or UGT2B15 or UGT2B17 or UGT2B11 or UGT1A5 or UGT1A9 or UGT1A1 or UGT1A8 or UGT1A10 or UGT1A3 or UGT1A7 or UGT1A4
   Rhea 52460; KEGG R03091; MetaNetX MNXR146703

43. ESTRr
   estradiol-17beta + H+ + NADPH + O2 => estriol + H2O + NADP+  (endoplasmic reticulum)
   KEGG R03089; MetaNetX MNXR107941

44. UDPglucuronate beta-D-glucuronosyltransferase(acceptor-unspecific), EC 2.4.1.17
   estriol + UDP-glucuronate => 16-glucuronide-estriol + UDP  (endoplasmic reticulum)
   Genes: UGT2B28 or UGT2B4 or UGT1A1 or UGT1A8 or UGT1A10
   Rhea 52472; KEGG R04683; MetaNetX MNXR188972

45. UDPglucuronate beta-D-glucuronosyltransferase(acceptor-unspecific), EC 2.4.1.17
   estrone + UDP-glucuronate => estrone-glucuronide + UDP  (endoplasmic reticulum)
   Genes: UGT1A1 or UGT1A8 or UGT1A10
   Rhea 52476; KEGG R02358; MetaNetX MNXR188966

46. Estradiol-17beta:NAD+ 17-oxidoreductase, EC 1.1.1.62, 1.1.1.64
   estrone + H+ + NADH => estradiol-17beta + NAD+  (endoplasmic reticulum)
   Genes: HSD17B6 or HSD17B2 or HSD17B1 or HSD17B7 or HSD17B12 or HSD17B11 or HSD17B8
   Rhea 24612; KEGG R02352; MetaNetX MNXR145252

47. testosterone:NAD+ 17-oxidoreductase, EC 1.1.1.239
   4-androstene-3,17-dione + H+ + NADH => NAD+ + testosterone  (endoplasmic reticulum)
   Genes: HSD17B6 or HSD17B2 or HSD17B8
   Rhea 14929; KEGG R01836; MetaNetX MNXR145248

48. cytochrome P450 (testosterone), EC 1.14.14.14
   NADPH + 2 O2 + testosterone => estradiol-17beta + formate + 2 H2O + NADP+  (endoplasmic reticulum)
   Genes: CYP19A1
   Evidence: PMID 34095690
   MetaNetX MNXR102260

49. cytochrome P450 (testosterone), EC 1.14.14.1
   H+ + NADPH + O2 + testosterone => 19-hydroxytestosterone + H2O + NADP+  (endoplasmic reticulum)
   Genes: CYP19A1
   Evidence: PMID 34095690
   MetaNetX MNXR188603

50. cytochrome P450 (testosterone), EC 1.14.14.1
   H+ + NADPH + O2 + testosterone => 6beta-hydroxytestosterone + H2O + NADP+  (endoplasmic reticulum)
   Genes: CYP3A7
   MetaNetX MNXR102287

51. 17beta-hydroxysteroid UDP-glucuronosyltransferase, EC 2.4.1.17
   testosterone + UDP-glucuronate => testosterone glucuronide + UDP  (endoplasmic reticulum)
   Genes: UGT2B28 or UGT2B7 or UGT2B17 or UGT1A1 or UGT1A8 or UGT1A10
   Rhea 52456; KEGG R02502; MetaNetX MNXR146701

52. 17alpha-Hydroxypregnenolone:NAD+ 3-oxidoreductase, EC 5.3.3.1
   17alpha-hydroxypregnenolone + NAD+ => 17alpha-hydroxyprogesterone + H+ + NADH  (endoplasmic reticulum)
   Genes: HSD3B1 or HSD3B2
   KEGG R03327; MetaNetX MNXR100728

53. cytochrome P450 (17alpha-hydroxyprogesterone), EC 1.14.14.16
   17alpha-hydroxyprogesterone + H+ + NADPH + O2 => 11-deoxycortisol + H2O + NADP+  (endoplasmic reticulum)
   Genes: CYP21A2
   MetaNetX MNXR102263

54. cytochrome P450 (17alpha-hydroxyprogesterone), EC 1.14.14.19
   17alpha-hydroxyprogesterone + H+ + NADPH + 0.5 O2 => 4-androstene-3,17-dione + acetaldehyde + H2O + NADP+  (endoplasmic reticulum)
   Genes: CYP17A1
   MetaNetX MNXR102257

55. cytochrome P450 (17alpha-hydroxypregnenolone), EC 2.4.1.17
   17alpha-hydroxypregnenolone + NADPH + O2 => acetate + dehydroepiandrosterone + H2O + NADP+  (mitochondria)
   Genes: CYP17A1
   Evidence: PMID 10049998, 7578007
   MetaNetX MNXR102255

56. UDPglucuronate beta-D-glucuronosyltransferase(acceptor-unspecific), EC 2.4.1.17
   bilirubin + 2 UDP-glucuronate => bilirubin-bisglucuronoside + 2 UDP  (endoplasmic reticulum)
   Genes: UGT2B10 or UGT2A3 or UGT2B28 or UGT3A1 or UGT2B4 or UGT1A6 or UGT3A2 or UGT2B7 or UGT2A1 or UGT2B15 or UGT2B17 or UGT2B11 or UGT1A5 or UGT1A9 or UGT1A1 or UGT1A8 or UGT1A10 or UGT1A3 or UGT1A7 or UGT1A4
   Evidence: PMID 10575553, 12920162, 16399341
   KEGG R02389; MetaNetX MNXR146698

57. thyroid peroxidase (3,5-diiodo-L-tyrosine), EC 1.11.1.8
   2 3,5-diiodo-L-tyrosine + H2O2 => dehydroalanine + 2 H2O + thyroxine  (cytosol)
   Genes: TPO
   KEGG R03208; MetaNetX MNXR100794

58. thyroid peroxidase (3,5-diiodo-L-tyrosine), EC 1.11.1.8
   3,5-diiodo-L-tyrosine + 3-iodo-L-tyrosine + H2O2 => dehydroalanine + 2 H2O + triiodothyronine  (cytosol)
   Genes: TPO
   KEGG R03953; MetaNetX MNXR100793

59. Pregnenolone:NAD+ 3-oxidoreductase, EC 5.3.3.1
   NAD+ + pregnenolone => H+ + NADH + progesterone  (cytosol)
   Genes: HSD3B1 or HSD3B2
   KEGG R02216; MetaNetX MNXR145258

60. progesterone,reduced ferredoxin:oxygen oxidoreductase (11-hydroxylating), EC 1.14.15.4
   H+ + NADPH + O2 + progesterone => 11beta-hydroxyprogesterone + H2O + NADP+  (cytosol)
   Genes: CYP11B1 or CYP11B2
   KEGG R02218; MetaNetX MNXR107383

61. 5alpha-pregnane-3,20-dione:NADP+ delta4-oxidoreductase, EC 1.3.1.22
   5alpha-pregnane-3,20-dione + NADP+ <=> H+ + NADPH + progesterone  (cytosol)
   Genes: SRD5A3 or SRD5A1 or SRD5A2
   Rhea 21955, 21952; KEGG R02208; MetaNetX MNXR147561

62. cytochrome P450 (progesterone), EC 1.14.14.16
   H+ + NADPH + O2 + progesterone => 11-deoxycorticosterone + H2O + NADP+  (cytosol)
   Genes: CYP21A2
   Evidence: PMID 3487786, 3038528
   MetaNetX MNXR102262

63. 20alpha-Hydroxy-4-pregnen-3-one:NADP+ 20-oxidoreductase, EC 1.1.1.149
   H+ + NADPH + progesterone => 20alpha-hydroxy-4-pregnen-3-one + NADP+  (cytosol)
   Genes: AKR1C1
   KEGG R02209

64. 20alpha-Hydroxy-4-pregnen-3-one:NAD+ 20-oxidoreductase, EC 1.1.1.149
   20alpha-hydroxy-4-pregnen-3-one + NAD+ => H+ + NADH + progesterone  (cytosol)
   Genes: AKR1C1
   Evidence: PMID 11013348, 6935192, 10557352, 8172618
   Rhea 46016; KEGG R02207; MetaNetX MNXR168788

65. cytochrome P450 (11-deoxycorticosterone), EC 1.14.15.5
   11-deoxycorticosterone + H+ + NADPH + 2 O2 => aldosterone + 2 H2O + NADP+  (mitochondria)
   Genes: CYP11B2
   MetaNetX MNXR102252

66. Cortisol:NADP+ 11-oxidoreductase, EC 1.1.1.146
   cortisone + H+ + NADPH <=> cortisol + NADP+  (endoplasmic reticulum)
   Genes: HSD11B1
   Rhea 68616; KEGG R02836; MetaNetX MNXR145242

67. cytochrome P450 (cortisol), EC 2.3.1.65
   cortisol + H+ + NADPH => 11beta-hydroxyandrost-4-ene-3,17-dione + acetaldehyde + H2O + NADP+  (endoplasmic reticulum)
   Genes: CYP17A1
   Evidence: PMID 10049998
   MetaNetX MNXR103724

68. Cortisol:NAD+ 11-oxidoreductase, EC 1.1.1.-
   cortisone + H+ + NADH <=> cortisol + NAD+  (endoplasmic reticulum)
   Genes: HSD11B2
   Rhea 50211, 50208; KEGG R02834; MetaNetX MNXR145244

69. Estrone 3-sulfate sulfohydrolase, EC 3.1.6.2
   estrone 3-sulfate + H2O => estrone + H+ + sulfate  (endoplasmic reticulum)
   Genes: STS
   Rhea 31056, 31055; KEGG R03980; MetaNetX MNXR104606

70. Pregnenolone-sulfate sulfohydrolase, EC 3.1.6.2
   H2O + pregnenolone sulfate => H+ + pregnenolone + sulfate  (endoplasmic reticulum)
   Genes: STS
   KEGG R08942; MetaNetX MNXR104608

71. Pregnenolone:NAD+ 3-oxidoreductase, EC 5.3.3.1
   NAD+ + pregnenolone => H+ + NADH + progesterone  (endoplasmic reticulum)
   Genes: HSD3B1 or HSD3B2
   KEGG R02216; MetaNetX MNXR145258

72. cytochrome P450 (progesterone), EC 1.14.14.16
   H+ + NADPH + O2 + progesterone => 11-deoxycorticosterone + H2O + NADP+  (endoplasmic reticulum)
   Genes: CYP21A2
   MetaNetX MNXR102262

73. cytochrome P450 (progesterone), EC 1.14.14.19
   H+ + NADPH + O2 + progesterone => 17alpha-hydroxyprogesterone + H2O + NADP+  (endoplasmic reticulum)
   Genes: CYP17A1
   MetaNetX MNXR102256

74. Cholesterol-sulfate sulfohydrolase, EC 3.1.6.2
   cholesterol-sulfate + H2O => cholesterol + H+ + sulfate  (endoplasmic reticulum)
   Genes: STS
   KEGG R08941; MetaNetX MNXR104607

75. 3beta-Hydroxyandrost-5-en-17-one 3-sulfate sulfohydrolase, EC 3.1.6.2
   dehydroepiandrosterone sulfate + H2O => dehydroepiandrosterone + H+ + sulfate  (endoplasmic reticulum)
   Genes: STS
   Rhea 19873; KEGG R03404; MetaNetX MNXR104605

76. UDPglucuronate beta-D-glucuronosyltransferase(acceptor-unspecific), EC 2.4.1.17
   androsterone + UDP-glucuronate => androsterone-glucuronide + UDP  (endoplasmic reticulum)
   Genes: UGT2B28 or UGT2B7 or UGT2B17 or UGT1A1 or UGT1A8 or UGT1A10
   KEGG R02478; MetaNetX MNXR188968

77. hydroxysteroid 17-beta dehydrogenase (androsterone), EC 1.1.1.270
   androsterone + H+ + NADPH + 1.5 O2 => 16alpha-hydroxydehydroepiandrosterone + 2 H2O + NADP+  (endoplasmic reticulum)
   Genes: HSD17B7
   MetaNetX MNXR100723

78. steroid Delta-isomerase (16alpha-hydroxydehydroepiandrosterone), EC 5.3.3.1
   16alpha-hydroxydehydroepiandrosterone + H+ + NADH => 5alpha-androstane-3,17-dione + H2O + NAD+  (endoplasmic reticulum)
   Genes: HSD3B1 or HSD3B2
   MetaNetX MNXR100729

79. steroid Delta-isomerase (16alpha-hydroxydehydroepiandrosterone), EC 5.3.3.1
   16alpha-hydroxydehydroepiandrosterone + H+ + NADPH => 5alpha-androstane-3,17-dione + H2O + NADP+  (endoplasmic reticulum)
   Genes: HSD3B1 or HSD3B2
   MetaNetX MNXR100730

80. sulfotransferase (5-alpha-dihydrotestosterone), EC 2.8.2.14
   5-alpha-dihydrotestosterone + PAPS => 5alpha-dihydrotestosterone-sulfate + H+ + PAP  (cytosol)
   Genes: SULT2A1
   MetaNetX MNXR95058

81. sulfotransferase (PAPS), EC 2.8.2.14
   PAPS + testosterone => H+ + PAP + testosterone sulfate  (cytosol)
   Genes: SULT2A1
   MetaNetX MNXR188938

82. UDPglucuronate beta-D-glucuronosyltransferase(acceptor-unspecific), EC 2.4.1.17
   etiocholanolone + UDP-glucuronate => etiocholan-3alpha-ol-17-one 3-glucuronide + UDP  (endoplasmic reticulum)
   Genes: UGT1A1 or UGT1A8 or UGT1A10
   KEGG R04352; MetaNetX MNXR188970

83. glucuronosyltransferase (5-alpha-dihydrotestosterone), EC 2.4.1.17
   5-alpha-dihydrotestosterone + UDP-glucuronate => 5alpha-dihydrotestosterone-glucuronide + UDP  (endoplasmic reticulum)
   Genes: UGT2B28 or UGT2B4 or UGT1A1 or UGT1A8 or UGT1A10
   Rhea 53000; MetaNetX MNXR169967

84. Hydroxylation of Androst-4-Ene-3, 17-Dione, EC 1.14.14.1
   4-androstene-3,17-dione + H+ + NADPH + O2 => H2O + NADP+ + 19-Hydroxyandrost-4-Ene-3,17-Dione  (cytosol)
   Genes: CYP2D6
   Evidence: PMID 21962087

85. 5alpha-pregnan-20alpha-ol-3-one:NADP+ 20-oxidoreductase, EC 1.1.1.-
   NADP+ + 5alpha-Pregnan-20alpha-ol-3-one => 5alpha-pregnane-3,20-dione + H+ + NADPH  (cytosol)
   Genes: AKR1C3
   Evidence: PMID 6935192
   KEGG R08958; MetaNetX MNXR112447

86. 3alpha-hydroxy-5alpha-pregnan-20-one:NADP+ 3-oxidoreductase (A-specific), EC 1.1.1.213
   allopregnanolone + NADP+ <=> 5alpha-pregnane-3,20-dione + H+ + NADPH  (cytosol)
   Genes: AKR1C2 or AKR1C1 or AKR1C3 or AKR1C4
   KEGG R08957; MetaNetX MNXR149752

87. aldo-keto reductase (5alpha-pregnane-3,20-dione), EC 1.1.1.50
   5alpha-pregnane-3,20-dione + H+ + NADH <=> allopregnanolone + NAD+  (cytosol)
   Genes: AKR1C4
   Evidence: PMID 12416991
   Rhea 41980; MetaNetX MNXR192031

88. cytochrome P450 (allopregnanolone), EC 1.14.14.16
   allopregnanolone + H+ + NADH + O2 => 21-hydroxyallopregnanolone + H2O + NAD+  (cytosol)
   Genes: CYP21A2
   Evidence: PMID 12376740
   MetaNetX MNXR103631

89. 17alpha,20alpha-Dihydroxypregn-4-en-3-one:NADP+ 20-oxidoreductase, EC 1.1.1.-
   NADP+ + 17alpha,20alpha-Dihydroxypregn-4-en-3-one => 17alpha-hydroxyprogesterone + H+ + NADPH  (cytosol)
   Genes: AKR1C3
   Evidence: PMID 6935192
   Rhea 15858, 15857; KEGG R03325; MetaNetX MNXR148098

90. ESTR2r, EC 6.2.1.2
   16alpha-hydroxyestrone + H+ + NADH => estriol + NAD+  (endoplasmic reticulum)
   KEGG R04681; MetaNetX MNXR109041

Genes: UGT1A8, STS, STARD7, STARD8, STARD13, STAR, STARD9, STARD4, STARD5, STARD6, STARD10, CYP11A1, CYP1B1, AKR1B1, AKR1B10, CYP17A1, CYP21A2, HSD3B1, HSD3B2, CYP11B1, CYP11B2, CYP7B1, SRD5A3, SRD5A1, SRD5A2, AKR1C2, AKR1C1, AKR1C3, AKR1C4, HSD17B6, HSD17B2, HSD17B1, HSD17B7, HSD17B12, HSD17B11, HSD17B8, UGT2B10, UGT2A3, UGT2B28, UGT3A1, UGT2B4, UGT1A6, UGT3A2, UGT2B7, UGT2A1, UGT2B15, UGT2B17, UGT2B11, UGT1A5, UGT1A9, UGT1A1, UGT1A10, UGT1A3, UGT1A7, UGT1A4, TPO, CYP19A1, HSD11B1, HSD11B2, CYP3A7, SULT2A1, CYP2D6